# 1-Acyl-sn-glycero-3-phosphoglycerol (N-C14:1) metabolism (SMP0682863)

Organism: Campylobacter upsaliensis
Category: Metabolite Pathway / Metabolic
Propagated by homology from SMP0653498

## Description
The metabolism of 1-Acyl-sn-glycero-3-phosphoethanolamine compounds represents a tightly coordinated sequence of biosynthetic and degradative processes that connect lipid metabolism with central carbon pathways such as glycolysis. The pathway typically begins with the formation of glycerol 3-phosphate, generated through the NADPH-dependent reduction of dihydroxyacetone phosphate (DHAP) by glycerol-3-phosphate dehydrogenase, linking the lipid pathway to glycolytic intermediates. This glycerol 3-phosphate then serves as a foundational scaffold for phospholipid biosynthesis. In the first acylation step, glycerol-3-phosphate acyltransferase transfers an acyl group from a corresponding acyl-CoA (such as lauroyl-, myristoyl-, or palmitoyl-CoA) to the sn-1 position, producing a lysophosphatidic acid (LysoPA) species. A second acyl chain, typically unsaturated, is added at the sn-2 position by 1-acylglycerol-3-phosphate O-acyltransferase, forming a fully acylated phosphatidic acid (PA). This PA is then activated by CDP-diglyceride synthetase using cytidine triphosphate (CTP) to yield CDP-diacylglycerol (CDP-DG), a key intermediate in the biosynthesis of phospholipids. Through the action of phosphatidylserine synthase, L-serine is incorporated to form phosphatidylserine (PS), which is subsequently decarboxylated by phosphatidylserine decarboxylase to produce phosphatidylethanolamine (PE). This PE can then undergo N-acylation of its ethanolamine headgroup, catalyzed by phospholipase A1, which transfers an additional acyl group (often saturated) from an acyl-CoA to form 1-Acyl-sn-glycero-3-phosphoethanolamine (N-acyl-PE). At this point, the N-acyl-PE molecule may function as a membrane-associated signaling or structural lipid. However, it can also be routed back into central metabolism. Glycerophosphoryl diester phosphodiesterase hydrolyzes the compound to yield 1-acyl-sn-glycerol 3-phosphate, ethanolamine, and a proton. The liberated ethanolamine is further catabolized by ethanolamine ammonia-lyase, which converts it into acetaldehyde and ammonia. Acetaldehyde is then oxidized by acetaldehyde dehydrogenase in the presence of NAD⁺ and Coenzyme A to form acetyl-CoA, a core metabolic intermediate that feeds directly into the TCA cycle or glycolysis via the acetyl-CoA.